De Novo Triacylglycerol Biosynthesis TG(i-15:0/i-17:0/20:0) (SMP0085640, PW086659)

Organism: Caenorhabditis elegans
Category: Metabolite Pathway / Metabolic

Summary
A triglyceride (TG, triacylglycerol, TAG, or triacylglyceride) is an ester derived from glycerol and three fatty acids. Triglycerides are the main constituents of body fat in humans and other animals, as well as vegetable fat (Wikipedia). De novo biosynthesis of triglycerides is also known as the phosphatidic acid pathway. All membrane-localized enzymes are coloured dark green in the image. First, dihydroxyacetone phosphate (or glycerone phosphate) from glycolysis is used by the cytoplasmic enzyme glycerol-3-phosphate dehydrogenase [NAD(+)] to synthesize sn-glycerol 3-phosphate. Second, the mitochondrial outer membrane enzyme glycerol-3-phosphate acyltransferase esterifies an acyl-group to the sn-1 position of sn-glycerol 3-phosphate to form 1-acyl-sn-glycerol 3-phosphate (lysophosphatidic acid or LPA). The next three steps are localized to the endoplasmic reticulum membrane. The enzyme 1-acyl-sn-glycerol-3-phosphate acyltransferase converts LPA into phosphatidic acid (1,2-diacyl-sn-glycerol 3-phosphate) by esterifying an acyl-group to the sn-2 position of the glycerol backbone. Next, phosphatidate phosphatase catalyzes the conversion of phosphatidic acid into diacylglycerol. Last, the enzyme diacylglycerol O-acyltransferase synthesizes triacylglycerol from diacylglycerol and a fatty acyl-CoA.

Proteins
Probable glycerol-3-phosphate dehydrogenase 2 (gpdh-2, P34517); O-acyltransferase (mboa-2, Q9NCE1); LiPIN (Mammalian lipodystrophy associated) homolog (lpin-1, Q9XXT5); Putative 1-acyl-sn-glycerol-3-phosphate acyltransferase acl-1 (acl-1, Q93841); Probable glycerol-3-phosphate acyltransferase, mitochondrial (acl-6, Q22949)

Metabolites
Coenzyme A; DG(i-15:0/i-17:0/0:0); Dihydroxyacetone phosphate; Eicosanoyl-CoA; Glycerol 3-phosphate; Hydrogen Ion; Isoheptadecanoyl-CoA; Isopentadecanoyl-CoA; LPA(i-15:0/0:0); NAD; NADH; PA(i-15:0/i-17:0); Phosphate; TG(i-15:0/i-17:0/20:0); Water

Steps
1. NADH + Dihydroxyacetone phosphate + Hydrogen Ion => NAD + Glycerol 3-phosphate; enzyme: Glycerol-3-phosphate dehydrogenase [NAD(+)], cytoplasmic (gpdh-2)
2. Isopentadecanoyl-CoA + Glycerol 3-phosphate => Coenzyme A + LPA(i-15:0/0:0); enzyme: Probable glycerol-3-phosphate acyltransferase, mitochondrial (acl-6)
3. Transport: LPA(i-15:0/0:0) [Mitochondrial Outer Membrane] => LPA(i-15:0/0:0) [Endoplasmic Reticulum Membrane]
4. LPA(i-15:0/0:0) + Isoheptadecanoyl-CoA => Coenzyme A + PA(i-15:0/i-17:0); enzyme: Putative 1-acyl-sn-glycerol-3-phosphate acyltransferase acl-1 (acl-1)
5. PA(i-15:0/i-17:0) + Water => Phosphate + DG(i-15:0/i-17:0/0:0); enzyme: LiPIN (Mammalian lipodystrophy associated) homolog (lpin-1)
6. Eicosanoyl-CoA + DG(i-15:0/i-17:0/0:0) => Coenzyme A + TG(i-15:0/i-17:0/20:0); enzyme: O-acyltransferase (mboa-2)

Linked pathways
Glycolysis via Dihydroxyacetone phosphate

References
PMID 8944226, PMID 28978773, PMID 26121959, PMID 7906398, PMID 9851916, PMID 11171173